One subsystem of P3_H11 (Mvgnu/glyclact), a genome-scale metabolic model of an organism or community that the file does not name: 12 reactions and 1 gene.
The model file names no subsystems; reactions are grouped by the subsystem or pathway that their identifiers have in BiGG, VMH, KEGG or MetaCyc, so a group may be only a fragment of its pathway.

- H2O + Phosphatidyl 1D myo inositol → 1,2-Diacyl-sn-glycerol (dihexadecanoyl, n-C16:0) + H+ + 1D-myo-Inositol 1-phosphate in the cytosol. PLCD, no gene assigned.
- ATP + 9 CoA + 7 FAD + 8 H2O + 8 NAD+ + Octadecenoate (n-C18:1) → 9 Acetyl-CoA + AMP + 7 FADH2 + 8 H+ + 8 NADH + Diphosphate in the cytosol. FAO10, no gene assigned.
- Acetyl-CoA + 8 H+ + 3 Malonyl CoA + 6 NADPH → 3 CO2 + 4 CoA + 2 H2O + 6 NADP+ + Octanoate (n-C8:0) in the cytosol. Fatty acid synthase  n C80   lumped reaction (EC 2.3.1.85), encoded by FBBCLEJG_00682.
- 3 H+ + Malonyl CoA + 2 NADPH + Octanoate (n-C8:0) → CO2 + CoA + Decanoate (n-C10:0) + H2O + 2 NADP+ in the cytosol. Fatty acid synthase  n C100 (EC 2.3.1.85), encoded by FBBCLEJG_00682.
- Decanoate (n-C10:0) + 3 H+ + Malonyl CoA + 2 NADPH → CO2 + CoA + Dodecanoate (n-C12:0) + H2O + 2 NADP+ in the cytosol. Fatty acid synthase  n C120 (EC 2.3.1.85), encoded by FBBCLEJG_00682.
- Dodecanoate (n-C12:0) + 3 H+ + Malonyl CoA + 2 NADPH → CO2 + CoA + H2O + 2 NADP+ + Tetradecanoate (n-C14:0) in the cytosol. Fatty acid synthase  n C140 (EC 2.3.1.85), encoded by FBBCLEJG_00682.
- 3 H+ + Malonyl CoA + 2 NADPH + Tetradecanoate (n-C14:0) → CO2 + CoA + H2O + Hexadecanoate (n-C16:0) + 2 NADP+ in the cytosol. Fatty acid synthase  n C160 (EC 2.3.1.85), encoded by FBBCLEJG_00682.
- 3 H+ + Hexadecanoate (n-C16:0) + Malonyl CoA + 2 NADPH → CO2 + CoA + H2O + 2 NADP+ + Octadecanoate (n-C18:0) in the cytosol. Fatty acid synthase  n C180 (EC 2.3.1.85), encoded by FBBCLEJG_00682.
- ATP + 9 CoA + 8 FAD + 8 H2O + 8 NAD+ + Octadecanoate (n-C18:0) → 9 Acetyl-CoA + AMP + 8 FADH2 + 8 H+ + 8 NADH + Diphosphate in the cytosol. Fatty acid oxidation (octadecanoate), no gene assigned.
- 4 H+ + Hexadecanoate (n-C16:0) + Malonyl CoA + 3 NADPH + O2 → CO2 + CoA + 3 H2O + 3 NADP+ + Octadecenoate (n-C18:1) in the cytosol. Fatty acid synthase  n C181, encoded by FBBCLEJG_00682.
- 4 H+ + Malonyl CoA + 3 NADPH + O2 + Tetradecanoate (n-C14:0) → CO2 + CoA + 3 H2O + Hexadecenoate (n-C16:1) + 3 NADP+ in the cytosol. Fatty acid synthase  n C161, encoded by FBBCLEJG_00682.
- ATP + 8 CoA + 6 FAD + 7 H2O + Hexadecenoate (n-C16:1) + 7 NAD+ → 8 Acetyl-CoA + AMP + 6 FADH2 + 7 H+ + 7 NADH + Diphosphate in the cytosol. FAO11, no gene assigned.

Subsystem: Fatty Acid Metabolism